One subsystem of AGORA2 Desulfitobacterium hafniense DCB 2, a genome-scale metabolic model of Desulfitobacterium hafniense DCB 2, version 2.01: 14 reactions and 44 genes.

- Formate + Nicotinamide adenine dinucleotide → Carbon dioxide + Nicotinamide adenine dinucleotide - reduced in the cytosol. Formate Dehydrogenase (EC 1.2.1.2), encoded by DHAF_RS21325 or DHAF_RS21315 or (DHAF_RS21320 or DHAF_RS23065 or DHAF_RS21965) or (DHAF_RS21095 or DHAF_RS06065 or DHAF_RS12450 or DHAF_RS24500 or DHAF_RS06765 or DHAF_RS21115 or DHAF_RS09400 or DHAF_RS11780 or DHAF_RS09380 or DHAF_RS09490 or DHAF_RS02770 or DHAF_RS08150 or DHAF_RS11730 or DHAF_RS09355 or DHAF_RS09475 or DHAF_RS08130 or DHAF_RS02475 or DHAF_RS11775) or DHAF_RS05175. Rhea 15988; KEGG R00519; MetaNetX MNXR99475.
- Oxidized ferredoxin + 2 L-glutamate ⇌ 2-Oxoglutarate + Reduced ferredoxin + L-glutamine in the cytosol. glu-L[c]:ferredoxin oxidoreductase (transaminating) (EC 1.4.7.1), encoded by DHAF_RS21790. MetaNetX MNXR35431.
- 3-hydroxypyruvate ⇌ 2-Hydroxy-3-oxopropanoate in the cytosol. hydroxypyruvate isomerase (EC 5.3.1.22), encoded by DHAF_RS05895. MetaNetX MNXR3014.
- 2-Hydroxy-3-oxopropanoate + proton + Nicotinamide adenine dinucleotide - reduced → D-glycerate + Nicotinamide adenine dinucleotide in the cytosol. tartronate semialdehyde reductase irreversible, encoded by DHAF_RS05885 or DHAF_RS06605 or DHAF_RS09785.
- 2-Hydroxy-3-oxopropanoate + proton + Nicotinamide adenine dinucleotide phosphate - reduced ⇌ D-glycerate + Nicotinamide adenine dinucleotide phosphate in the cytosol. tartronate semialdehyde reductase, NADP (EC 1.1.1.60), encoded by DHAF_RS05885 or DHAF_RS06605 or DHAF_RS09785. MetaNetX MNXR6034.
- L-tartrate → Water + Oxaloacetate in the cytosol. L(+)-tartrate dehydratase (EC 4.2.1.32), encoded by DHAF_RS21975 or DHAF_RS21980. MetaNetX MNXR8544.
- 2 glyoxylate + proton → 2-Hydroxy-3-oxopropanoate + Carbon dioxide in the cytosol. glyoxalate carboligase (EC 4.1.1.47), encoded by DHAF_RS05900. MetaNetX MNXR2736.
- glyoxylate + Water + Nicotinamide adenine dinucleotide → 2 proton + Nicotinamide adenine dinucleotide - reduced + oxalate(2-) in the cytosol. Glyoxylate Oxidase, encoded by DHAF_RS01025 or DHAF_RS10840. MetaNetX MNXR100304.
- glyoxylate + proton + Nicotinamide adenine dinucleotide - reduced → glycolate + Nicotinamide adenine dinucleotide in the cytosol. Glycolate dehydrogenase (NAD) (EC 1.1.1.26), encoded by (DHAF_RS14105 or DHAF_RS06735 or DHAF_RS09845) and (DHAF_RS06735 or DHAF_RS09845 or DHAF_RS14105). MetaNetX MNXR2759.
- glycolate + O2 → glyoxylate + Hydrogen peroxide in the cytosol. Glycolate oxidase (EC 1.1.3.15), encoded by (DHAF_RS03590 or DHAF_RS21890) and DHAF_RS22565. Rhea 25314; KEGG R00475; MetaNetX MNXR100338.
- glyoxylate + proton + Nicotinamide adenine dinucleotide phosphate - reduced → glycolate + Nicotinamide adenine dinucleotide phosphate in the cytosol. Glycolate Dehydrogenase (NADP) (EC 1.1.1.79), encoded by (DHAF_RS14105 or DHAF_RS09845 or DHAF_RS06735) and (DHAF_RS09845 or DHAF_RS06735 or DHAF_RS14105). Rhea 10995; KEGG R00465; MetaNetX MNXR100332.
- glycolate + Ubiquinone-8 → glyoxylate + Ubiquinol-8 in the cytosol. Glycolate oxidase (EC 1.1.3.15), encoded by (DHAF_RS03585 or DHAF_RS21895) and (DHAF_RS03580 or DHAF_RS21900) and (DHAF_RS21890 or DHAF_RS03590). MetaNetX MNXR55600.
- glycolate + Menaquinone 8 → glyoxylate + Menaquinol 8 in the cytosol. Glycolate oxidase (EC 1.1.3.15), encoded by (DHAF_RS03580 or DHAF_RS21900) and (DHAF_RS03585 or DHAF_RS21895) and (DHAF_RS21890 or DHAF_RS03590). MetaNetX MNXR69173.
- 2-Demethylmenaquinone 8 + glycolate → 2-Demethylmenaquinol 8 + glyoxylate in the cytosol. Glycolate oxidase (EC 1.1.3.15), encoded by (DHAF_RS03585 or DHAF_RS21895) and (DHAF_RS03580 or DHAF_RS21900) and (DHAF_RS03590 or DHAF_RS21890). MetaNetX MNXR69174.

Genes: DHAF_RS21325, DHAF_RS21315, DHAF_RS21320, DHAF_RS23065, DHAF_RS21965, DHAF_RS21095, DHAF_RS06065, DHAF_RS12450, DHAF_RS24500, DHAF_RS06765, DHAF_RS21115, DHAF_RS09400, DHAF_RS11780, DHAF_RS09380, DHAF_RS09490, DHAF_RS02770, DHAF_RS08150, DHAF_RS11730, DHAF_RS09355, DHAF_RS09475, DHAF_RS08130, DHAF_RS02475, DHAF_RS11775, DHAF_RS05175, DHAF_RS21790, DHAF_RS05900, DHAF_RS01025, DHAF_RS10840, DHAF_RS14105, DHAF_RS06735, DHAF_RS09845, DHAF_RS03590, DHAF_RS21890, DHAF_RS22565, DHAF_RS03585, DHAF_RS21895, DHAF_RS03580, DHAF_RS21900, DHAF_RS05895, DHAF_RS21975, DHAF_RS21980, DHAF_RS05885, DHAF_RS06605, DHAF_RS09785

Subsystem: Glyoxylate and dicarboxylate metabolism